AGORA2 Enterococcus faecium C68: Reactions with no subsystem
Organism: Enterococcus faecium C68
9 reactions and 14 genes.

- ADP [cytosol] + 4 H+ [extracellular space] + phosphate [cytosol] => ATP [cytosol] + H2O [cytosol] + 3 H+ [cytosol]. ATP synthase (four protons for one ATP) (EC 3.6.3.14), encoded by unknown gene and EFXG_RS11185 and EFXG_RS11165 and unknown genes and EFXG_RS11175 and EFXG_RS11170 and unknown gene and EFXG_RS11180.
- 2 Fe2+ + H+ + NAD+ <=> 2 Fe3+ + NADH in the cytosol. Fe2 NAD oxidoreductase, encoded by EFXG_RS00805.
- 0.0079397 10-Formyltetrahydrofolate + 0.0079397 2-Demethylmenaquinone 8 + 0.0079397 5-Methyltetrahydrofolate + 0.0079397 acyl carrier protein + 0.0018061 Peptidoglycan polymer (n subunits) + 0.0079397 Adenosylcobalamin + 0.0018061 Anteisoheptadecanoyllipoteichoic acid (n=24), linked, unsubstituted + 0.0018061 Anteisoheptadecanoyllipoteichoic acid (n=24), linked, N-acetyl-D-glucosamine + 0.0018061 Anteisoheptadecanoyllipoteichoic acid (n=24), linked, D-alanine substituted + 0.0018061 Anteisoheptadecanoyllipoteichoic acid (n=24), linked, glucose substituted + 0.26756 L-alanine + 0.0079397 S-Adenosyl-L-methionine + 0.1934 L-arginine + 0.14833 L-asparagine + 0.14833 L-aspartate + 41.2914 ATP + 0.0079397 calcium(2+) + 0.0079397 Chloride + 0.0085871 cardiolipin (tetraoctadecanoyl, n-C18:0) + 0.0085871 cardiolipin (14-methyl-hexadecanoyl, anteiso-C17) + 0.0085871 cardiolipin (15-methyl-hexadecanoyl, iso-C17) + 0.0079397 CoA + 0.0079397 Co2+ + 0.026124 CTP + 0.0079397 Cu2+ + 0.056954 L-cysteine + 0.016637 dATP + 0.01024 dCTP + 0.01024 dGTP + DNA replication + 0.016637 dTTP + 0.0079397 FAD + 0.0079397 Fe2+ + 0.0079397 Fe3+ + 0.261 L-glutamine + 0.261 L-glutamate + 0.40933 Glycine + 0.0018061 glycerol teichoic acid (n=45), linked, unsubstituted + 0.0018061 glycerol teichoic acid (n=45), linked, D-ala substituted + 0.0018061 glycerol teichoic acid (n=45), linked, glucose substituted + 0.0079397 Reduced glutathione + 0.042403 GTP + 41.257 H+ + 0.081948 L-histidine + 0.0018061 Isoheptadecanoyllipoteichoic acid (n=24), linked, unsubstituted + 0.0018061 Isoheptadecanoyllipoteichoic acid (n=24), linked, N-acetyl-D-glucosamine + 0.0018061 Isoheptadecanoyllipoteichoic acid (n=24), linked, D-alanine substituted + 0.0018061 Isoheptadecanoyllipoteichoic acid (n=24), linked, glucose substituted + 0.27043 L-isoleucine + 0.0079397 potassium + 0.34746 L-leucine + 0.3237 L-lysine + 0.1135 L-methionine + 0.0079397 magnesium + 0.0079397 Mn2+ + 0.0079397 Menaquinone 8 + 0.0079397 NAD+ + 0.0079397 NADP+ + 0.0085871 phosphatidylethanolamine (dioctadecanoyl, n-C18:0) + 0.0085871 Phosphatidylethanolamine (14-methyl-hexadecanoyl, anteiso-C17) + 0.0085871 Phosphatidylethanolamine (15-methyl-hexadecanoyl, iso-C17) + 0.0085871 Phosphatidylglycerol (dioctadecanoyl, n-C18:0) + 0.0085871 Phosphatidylglycerol (14-methyl-hexadecanoyl, anteiso-C17) + 0.0085871 Phosphatidylglycerol (15-methyl-hexadecanoyl, iso-C17) + 0.17619 L-phenylalanine + 0.0079397 Protoheme + 0.16103 L-proline + Protein biosynthesis + 0.0079397 Putrescine + 0.0079397 Pyridoxal 5-phosphate + 0.0079397 Ubiquinone-8 + 0.0079397 Riboflavin + RNA transcription + 0.21675 L-serine + 0.0079397 Siroheme + 0.0079397 sulfate + 0.0079397 Spermidine + 0.0018061 Stearoyllipoteichoic acid (n=24), linked, unsubstituted + 0.0018061 Stearoyllipoteichoic acid (n=24), linked, N-acetyl-D-glucosamine + 0.0018061 Stearoyllipoteichoic acid (n=24), linked, D-alanine substituted + 0.0018061 Stearoyllipoteichoic acid (n=24), linked, glucose substituted + 0.0018061 minor teichoic acid (acetylgalactosamine glucose phosphate, n=30) + 0.0079397 5,6,7,8-Tetrahydrofolate + 0.0079397 Thiamine diphosphate + 0.18684 L-threonine + 0.054496 L-tryptophan + 0.11104 L-tyrosine + 0.0018061 Undecaprenyl diphosphate + 0.028225 UTP + 0.30772 L-valine + 0.0079397 Zinc => 0.0072242 Peptidoglycan polymer (n-1 subunits) + 41.257 ADP + 0.0079397 apoprotein + Produced biomass + 0.0079397 Cobinamide + 0.0079397 5,6-Dimethylbenzimidazole + 45.354 H2O + 41.2491 phosphate + 0.1849 Diphosphate in the cytosol. bio1, no gene assigned.
- H+ + NADH + Riboflavin => NAD+ + Reduced riboflavin in the cytosol. flavin reductase (NAD) (EC 1.5.1.36, 1.5.1.41), encoded by EFXG_RS04585.
- Reduced ferredoxin + NADP+ => Oxidized ferredoxin + H+ + NADPH in the cytosol. frdo (EC 1.18.1.2), encoded by E6A31_RS10075.
- H+ + Menaquinone 8 + NADH => Menaquinol 8 + NAD+ in the cytosol. NADH dehydrogenase (menaquinone-8 & 0 protons) (EC 1.6.5.3), encoded by E6A31_RS06170 or EFXG_RS00385 or E6A31_RS13415 or WP_002287459.1.
- H+ + NADH + Ubiquinone-8 => NAD+ + Ubiquinol-8 in the cytosol. NADH dehydrogenase (ubiquinone-8 ) (EC 1.6.5.3), encoded by E6A31_RS06170 or EFXG_RS00385 or WP_002287459.1 or E6A31_RS13415.
- 2-Demethylmenaquinone 8 + H+ + NADH => 2-Demethylmenaquinol 8 + NAD+ in the cytosol. NADH dehydrogenase (demethylmenaquinone-8 & 0 protons) (EC 1.6.5.3), encoded by WP_002287459.1 or E6A31_RS13415 or E6A31_RS06170 or EFXG_RS00385.
- Glycerol 3-phosphate + Chinone <=> Dihydroxyacetone phosphate + Hydroquinone in the cytosol. sn-glycerol 3-phosphate:quinone oxidoreductase, encoded by WP_002311489.1 or WP_002296128.1.

Genes: EFXG_RS11185, EFXG_RS11165, EFXG_RS11175, EFXG_RS11170, EFXG_RS11180, EFXG_RS00805, EFXG_RS04585, E6A31_RS10075, E6A31_RS06170, EFXG_RS00385, E6A31_RS13415, WP_002287459.1, WP_002311489.1, WP_002296128.1